# Metabolic pathways - Esox lucius (northern pike) (part 10 of 13)
KEGG pathway els01100
Organism: Esox lucius (northern pike) (Eukaryotes > Animals > Fishes > other Teleostei)
Genes are placed on KEGG's reference pathway by orthology. The organism may not use every step.

Further reactions
- S-Adenosyl-L-homocysteine <=> S-Adenosyl-L-methionine. S-Adenosyl-L-methionine + Glycine <=> S-Adenosyl-L-homocysteine + Sarcosine (R00367, EC 2.1.1.20). Catalysed by glycine N-methyltransferase: gnmt (105006939).
- 6-Pyruvoyltetrahydropterin <=> 6-Lactoyl-5,6,7,8-tetrahydropterin. 6-Lactoyl-5,6,7,8-tetrahydropterin + NADP+ <=> 6-Pyruvoyltetrahydropterin + NADPH + H+ (R04285, EC 1.1.1.184, 1.1.1.21). Catalysed by aldehyde reductase: akr1b1.2; carbonyl reductase 1: cbr1l (105010857), cbr1 (109614572).
- 6-Lactoyl-5,6,7,8-tetrahydropterin <=> Tetrahydrobiopterin. Tetrahydrobiopterin + NADP+ <=> 6-Lactoyl-5,6,7,8-tetrahydropterin + NADPH + H+ (R01813, EC 1.1.1.153). Catalysed by sepiapterin reductase: spra.
- Tetrahydrobiopterin <=> Dihydrobiopterin. Dihydrobiopterin + NADH + H+ <=> Tetrahydrobiopterin + NAD+ (R01793, EC 1.5.1.34). Catalysed by dihydropteridine reductase: qdprb.1 (105007585), qdpra (105026033).
- 7,8-Dihydrobiopterin <=> Sepiapterin. 7,8-Dihydrobiopterin + NADP+ <=> Sepiapterin + NADPH + H+ (R02975, EC 1.1.1.153, 1.1.1.184). Catalysed by sepiapterin reductase: spra; carbonyl reductase 1: cbr1l, cbr1.
- Tetrahydrobiopterin <=> Dihydrobiopterin. Dihydrobiopterin + NADPH + H+ <=> Tetrahydrobiopterin + NADP+ (R01794, EC 1.5.1.34). Catalysed by dihydropteridine reductase: qdprb.1, qdpra.
- Tetrahydrobiopterin <=> 4a-Hydroxytetrahydrobiopterin. L-Phenylalanine + Tetrahydrobiopterin + Oxygen <=> L-Tyrosine + 4a-Hydroxytetrahydrobiopterin (R07211, EC 1.14.16.1). Catalysed by phenylalanine-4-hydroxylase: pah.
- 4a-Hydroxytetrahydrobiopterin <=> Dihydrobiopterin. 4a-Hydroxytetrahydrobiopterin <=> Dihydrobiopterin + H2O (R04734, EC 4.2.1.96). Catalysed by 4a-hydroxytetrahydrobiopterin dehydratase: pcbd2 (105011196), pcbd1 (105028649).
- Tetrahydrobiopterin <=> 4a-Hydroxytetrahydrobiopterin. L-Tyrosine + Tetrahydrobiopterin + Oxygen <=> 3,4-Dihydroxy-L-phenylalanine + 4a-Hydroxytetrahydrobiopterin (R07212, EC 1.14.16.2). Catalysed by tyrosine 3-monooxygenase: th, th2.
- Tetrahydrobiopterin <=> 4a-Hydroxytetrahydrobiopterin. L-Tryptophan + Tetrahydrobiopterin + Oxygen <=> 5-Hydroxy-L-tryptophan + 4a-Hydroxytetrahydrobiopterin (R07213, EC 1.14.16.4). Catalysed by tryptophan 5-monooxygenase: tph1a, tph2.
- Tetrahydrobiopterin <=> 6-(1'-Hydroxy-2'-oxopropyl)-tetrahydropterin. Tetrahydrobiopterin + NADP+ <=> 6-(1'-Hydroxy-2'-oxopropyl)-tetrahydropterin + NADPH + H+ (R11764, EC 1.1.1.21). Catalysed by aldehyde reductase: akr1b1.2.
- 6-(1'-Hydroxy-2'-oxopropyl)-tetrahydropterin <=> 6-Pyruvoyltetrahydropterin. 6-(1'-Hydroxy-2'-oxopropyl)-tetrahydropterin + NADP+ <=> 6-Pyruvoyltetrahydropterin + NADPH + H+ (R11763, EC 1.1.1.153). Catalysed by sepiapterin reductase: spra.
- Tetrahydrobiopterin <=> 7,8-Dihydrobiopterin. Tetrahydrobiopterin + NADP+ <=> 7,8-Dihydrobiopterin + NADPH + H+ (R11765, EC 1.5.1.3). Catalysed by dihydrofolate reductase: zgc:153031, dhfr.
- Naringenin <=> Naringenin 7-O-beta-D-glucoside. Naringenin 7-O-beta-D-glucoside + H2O <=> Naringenin + beta-D-Glucose (R13081, EC 3.2.1.21). Catalysed by beta-glucosidase: gba3.
- N-Acetylneuraminate <=> N-Acetyl-D-mannosamine. N-Acetylneuraminate <=> N-Acetyl-D-mannosamine + Pyruvate (R01811, EC 4.1.3.3). Catalysed by N-acetylneuraminate lyase: npl (105011621).
- Tyramine <=> 4-Hydroxyphenylacetaldehyde. Tyramine + H2O + Oxygen <=> 4-Hydroxyphenylacetaldehyde + Ammonia + Hydrogen peroxide (R02382, EC 1.4.3.21, 1.4.3.4). Catalysed by monoamine oxidase: maoa, si:ch211-127i16.2; primary-amine oxidase: aoc2.
- 1,3-Diaminopropane <=> 3-Aminopropanal. 1,3-Diaminopropane + Oxygen + H2O <=> 3-Aminopropanal + Ammonia + Hydrogen peroxide (R03139, EC 1.4.3.21). Catalysed by primary-amine oxidase: aoc2.
- (S)-4-Hydroxymandelonitrile <=> Dhurrin. Dhurrin + H2O <=> (S)-4-Hydroxymandelonitrile + beta-D-Glucose (R10035, EC 3.2.1.21). Catalysed by beta-glucosidase: gba3.
- Sphinganine <=> Sphinganine 1-phosphate. ATP + Sphinganine <=> ADP + Sphinganine 1-phosphate (R02976, EC 2.7.1.91). Catalysed by sphingosine kinase: 105013154, sphk2.
- Sphinganine 1-phosphate <=> Ethanolamine phosphate. Sphinganine 1-phosphate <=> Ethanolamine phosphate + Hexadecanal (R02464, EC 4.1.2.27). Catalysed by sphinganine-1-phosphate aldolase: sgpl1.
- Ethanolamine phosphate <=> Acetaldehyde. Ethanolamine phosphate + H2O <=> Acetaldehyde + Ammonia + Orthophosphate (R00748, EC 4.2.3.2). Catalysed by ethanolamine-phosphate phospho-lyase: etnppl (105009072).
- Sphinganine <=> Dihydroceramide. Dihydroceramide + H2O <=> Fatty acid + Sphinganine (R06518, EC 3.5.1.23). Catalysed by dihydroceramidase: acer3 (105010964); acid ceramidase: asah1b; neutral ceramidase: asah2.
- Sphinganine <=> Sphinganine 1-phosphate. Sphinganine 1-phosphate + H2O <=> Sphinganine + Orthophosphate (R06520, EC 3.1.3.4). Catalysed by phospholipid phosphatase: 105007674, plpp2b, plpp3, ppap2d, 105014091, plpp2a, 105020129, plpp1a; sphingosine-1-phosphate phosphatase 1: sgpp1b (105015553), 105017650; sphingosine-1-phosphate phosphotase 2: sgpp2 (105017512).
- Phytosphingosine <=> Phytoceramide. Phytoceramide + H2O <=> Fatty acid + Phytosphingosine (R06528, EC 3.5.1.23). Catalysed by acid ceramidase: asah1b; neutral ceramidase: asah2.
- N-Acylsphingosine <=> Ceramide 1-phosphate. ATP + N-Acylsphingosine <=> ADP + Ceramide 1-phosphate (R01495, EC 2.7.1.138). Catalysed by ceramide kinase: 105006385, zgc:158263 (105013519), cerk (105020192).
- N-Acylsphingosine <=> Sphingosine. Acyl-CoA + Sphingosine <=> CoA + N-Acylsphingosine (R01496, EC 2.3.1.291, 2.3.1.297, 2.3.1.298, 2.3.1.299). Catalysed by sphingoid base N-stearoyltransferase: cers1; sphingoid base N-palmitoyltransferase: cers5, cers6, 109614588; very-long-chain ceramide synthase: cers2a, 105024459; very-long-chain ceramide synthase / ultra-long-chain ceramide synthase: cers3a.
- Sphingosine <=> Psychosine. UDP-alpha-D-galactose + Sphingosine <=> UDP + Psychosine (R01928, EC 2.4.1.47). Catalysed by ceramide galactosyltransferase: ugt8.
- Sphingosine <=> Sphingosine 1-phosphate. Sphingosine 1-phosphate + H2O <=> Sphingosine + Orthophosphate (R06521, EC 3.1.3.4). Catalysed by phospholipid phosphatase: 105007674, plpp2b, plpp3, ppap2d, 105014091, plpp2a, 105020129, plpp1a; sphingosine-1-phosphate phosphatase 1: sgpp1b, 105017650; sphingosine-1-phosphate phosphotase 2: sgpp2.
- Sphingosine <=> Psychosine. Psychosine + H2O <=> D-Galactose + Sphingosine (R13179, EC 3.2.1.46). Catalysed by galactosylceramidase: 105024731.
- N-Acylsphingosine <=> Glucosylceramide. Glucosylceramide + H2O <=> D-Glucose + N-Acylsphingosine (R01498, EC 3.2.1.45). Catalysed by glucosylceramidase: gba1 (105018982); non-lysosomal glucosylceramidase: gba2 (105020541).
- N-Acylsphingosine <=> Sphingomyelin. Sphingomyelin + H2O <=> N-Acylsphingosine + Choline phosphate (R02541, EC 3.1.4.12). Catalysed by sphingomyelin phosphodiesterase: smpd1 (105009397); sphingomyelin phosphodiesterase 2: smpd2b (105027249); sphingomyelin phosphodiesterase 3: smpd3 (105018540), smpd5 (105018770); sphingomyelin phosphodiesterase 4: smpd4 (105015076); ectonucleotide pyrophosphatase/phosphodiesterase family member 7: 105022925.
- N-Acylsphingosine <=> Galactosylceramide. Galactosylceramide + H2O <=> D-Galactose + N-Acylsphingosine (R03617, EC 3.2.1.46). Catalysed by galactosylceramidase: 105024731.
- Galactosylceramide <=> GM4. Galactosylceramide + N-Acetylneuraminate <=> GM4 + H2O (R04018, EC 3.2.1.18). Catalysed by sialidase-1: neu1 (105028037); sialidase-2/3/4: neu4 (105007882), neu3.1 (105010837).
- Galactosylceramide <=> Sulfatide. Sulfatide + H2O <=> Galactosylceramide + Sulfate (R04856, EC 3.1.6.8). Catalysed by arylsulfatase A: arsa (105022189).
- N-Acylsphingosine <=> Ceramide 1-phosphate. Ceramide 1-phosphate + H2O <=> N-Acylsphingosine + Orthophosphate (R06522, EC 3.1.3.4). Catalysed by phospholipid phosphatase: 105007674, plpp2b, plpp3, ppap2d, 105014091, plpp2a, 105020129, plpp1a; sphingosine-1-phosphate phosphatase 1: sgpp1b, 105017650; sphingosine-1-phosphate phosphotase 2: sgpp2.
- N-Acylsphingosine <=> Sphingomyelin. N-Acylsphingosine + Phosphatidylcholine <=> Sphingomyelin + 1,2-Diacyl-sn-glycerol (R08969, EC 2.7.8.27). Catalysed by sphingomyelin synthase / ceramide phosphoethanolamine synthase / phosphatidylethanolamine phospholipase C: sgms1b (105006231), 105009076, 105010646, sgms2a (105020992).
- S-(Hydroxymethyl)glutathione <=> S-Formylglutathione. S-(Hydroxymethyl)glutathione + NAD+ <=> S-Formylglutathione + NADH + H+ (R06983, EC 1.1.1.284). Catalysed by S-(hydroxymethyl)glutathione dehydrogenase / alcohol dehydrogenase: 105023309, 105027506.
- S-Formylglutathione <=> Formate. S-Formylglutathione + H2O <=> Formate + Glutathione (R00527, EC 3.1.2.12). Catalysed by S-formylglutathione hydrolase: esd (105016314).
- (GlcNAc)2 (Man)5 (Asn)1 <=> (GlcNAc)3 (Man)5 (Asn)1. UDP-N-acetyl-D-glucosamine + G00012 <=> UDP + G00013 (R05983, EC 2.4.1.101). Catalysed by alpha-1,3-mannosyl-glycoprotein beta-1,2-N-acetylglucosaminyltransferase: mgat1b (105012334), mgat1a (105031351).
- (GalNAc)2 (GlcA)1 (S)2 <=> DWA-2. G12336 + H2O <=> DWA-2 + N-Acetylgalactosamine 4-sulfate (R07825, EC 3.2.1.35). Catalysed by hyaluronoglucosaminidase: 105006088, hyal4, 105009888, hyal6, 105020148, si:dkey-72l14.3, hyal3, hyal2a, hyal1, hyal2b, 109614542.
- Molybdoenzyme molybdenum cofactor <=> Thio-molybdenum cofactor. Molybdoenzyme molybdenum cofactor + L-Cysteine + Reduced acceptor + H+ <=> Thio-molybdenum cofactor + L-Alanine + H2O + Acceptor (R11583, EC 2.8.1.9). Catalysed by molybdenum cofactor sulfurtransferase: mocos (105026557).
- Dopamine <=> 3,4-Dihydroxyphenylacetaldehyde. Dopamine + H2O + Oxygen <=> 3,4-Dihydroxyphenylacetaldehyde + Ammonia + Hydrogen peroxide (R04300, EC 1.4.3.21, 1.4.3.4). Catalysed by monoamine oxidase: maoa, si:ch211-127i16.2; primary-amine oxidase: aoc2.
- Dopamine <=> 3-Methoxytyramine. S-Adenosyl-L-methionine + Dopamine <=> S-Adenosyl-L-homocysteine + 3-Methoxytyramine (R04301, EC 2.1.1.6). Catalysed by catechol O-methyltransferase: comta (105009561), tomt (105024057), comtb (105031610).
- 3-Methoxytyramine <=> 3-Methoxy-4-hydroxyphenylacetaldehyde. 3-Methoxytyramine + H2O + Oxygen <=> 3-Methoxy-4-hydroxyphenylacetaldehyde + Hydrogen peroxide + Ammonia (R04890, EC 1.4.3.4). Catalysed by monoamine oxidase: maoa, si:ch211-127i16.2.
- 3-Methoxy-4-hydroxyphenylacetaldehyde <=> Homovanillate. 3-Methoxy-4-hydroxyphenylacetaldehyde + NAD+ + H2O <=> Homovanillate + NADH + H+ (R04888, EC 1.2.1.5). Catalysed by aldehyde dehydrogenase (NAD(P)+): aldh3b1.
- Homovanillate <=> 3,4-Dihydroxyphenylacetate. S-Adenosyl-L-methionine + 3,4-Dihydroxyphenylacetate <=> S-Adenosyl-L-homocysteine + Homovanillate (R03304, EC 2.1.1.6). Catalysed by catechol O-methyltransferase: comta, tomt, comtb.
- 3-Methoxy-4-hydroxyphenylacetaldehyde <=> Homovanillate. 3-Methoxy-4-hydroxyphenylacetaldehyde + NADP+ + H2O <=> Homovanillate + NADPH + H+ (R04889, EC 1.2.1.5). Catalysed by aldehyde dehydrogenase (NAD(P)+): aldh3b1.
- gamma-L-Glutamyl-L-cysteine <=> 5-Oxoproline + L-Cysteine (R02743, EC 4.3.2.9). Catalysed by gamma-glutamylcyclotransferase: 105009435, ggcta (105012454), ggctb (105019182).
- 5-Oxoproline <=> L-Glutamate. ATP + 5-Oxoproline + 2 H2O <=> ADP + Orthophosphate + L-Glutamate (R00251, EC 3.5.2.9). Catalysed by 5-oxoprolinase (ATP-hydrolysing): oplah (105019570).
- Propanoate <=> Propanoyl-CoA. ATP + Propanoate + CoA <=> AMP + Diphosphate + Propanoyl-CoA (R00925, EC 6.2.1.1, 6.2.1.17). Catalysed by acetyl-CoA synthetase: 105018046, acss2l, acss1, acss2; propionyl-CoA synthetase: acss3 (105020299).
- D-Tagatose 6-phosphate <=> D-Tagatose 1,6-bisphosphate. D-Tagatose 6-phosphate + ATP <=> D-Tagatose 1,6-bisphosphate + ADP (R03236, EC 2.7.1.11). Catalysed by 6-phosphofructokinase 1: pfkmb, pfkpb, pfkpa, pfkma, pfkla.
- D-Tagatose 6-phosphate <=> D-Tagatose 1,6-bisphosphate. CTP + D-Tagatose 6-phosphate <=> CDP + D-Tagatose 1,6-bisphosphate (R03237, EC 2.7.1.11). Catalysed by 6-phosphofructokinase 1: pfkmb, pfkpb, pfkpa, pfkma, pfkla.
- D-Tagatose 6-phosphate <=> D-Tagatose 1,6-bisphosphate. UTP + D-Tagatose 6-phosphate <=> UDP + D-Tagatose 1,6-bisphosphate (R03238, EC 2.7.1.11). Catalysed by 6-phosphofructokinase 1: pfkmb, pfkpb, pfkpa, pfkma, pfkla.
- D-Tagatose 6-phosphate <=> D-Tagatose 1,6-bisphosphate. ITP + D-Tagatose 6-phosphate <=> IDP + D-Tagatose 1,6-bisphosphate (R03239, EC 2.7.1.11). Catalysed by 6-phosphofructokinase 1: pfkmb, pfkpb, pfkpa, pfkma, pfkla.
- D-myo-Inositol 1,4,5-trisphosphate <=> 1D-myo-Inositol 1,4-bisphosphate. D-myo-Inositol 1,4,5-trisphosphate + H2O <=> 1D-myo-Inositol 1,4-bisphosphate + Orthophosphate (R03394, EC 3.1.3.56). Catalysed by inositol polyphosphate 5-phosphatase INPP5A: inpp5a, inpp5l; inositol polyphosphate 5-phosphatase INPP5J/K: inpp5ja, inpp5ka, inpp5jb, inpp5kb.
- 1D-myo-Inositol 1,4-bisphosphate <=> myo-Inositol 4-phosphate. 1D-myo-Inositol 1,4-bisphosphate + H2O <=> myo-Inositol 4-phosphate + Orthophosphate (R03393, EC 3.1.3.57). Catalysed by inositol polyphosphate 1-phosphatase: inpp1.
- myo-Inositol 4-phosphate <=> myo-Inositol. myo-Inositol 4-phosphate + H2O <=> myo-Inositol + Orthophosphate (R01186, EC 3.1.3.25). Catalysed by myo-inositol-1(or 4)-monophosphatase: impa2, impa1.
- D-myo-Inositol 1,4,5-trisphosphate <=> 1D-myo-Inositol 1,3,4,5-tetrakisphosphate. 1D-myo-Inositol 1,3,4,5-tetrakisphosphate + H2O <=> D-myo-Inositol 1,4,5-trisphosphate + Orthophosphate (R03434, EC 3.1.3.62). Catalysed by multiple inositol-polyphosphate phosphatase / 2,3-bisphosphoglycerate 3-phosphatase: minpp1b, 105010648.
- 1D-myo-Inositol 1,3,4,5-tetrakisphosphate <=> 1D-myo-Inositol 1,3,4-trisphosphate. ATP + 1D-myo-Inositol 1,3,4-trisphosphate <=> ADP + 1D-myo-Inositol 1,3,4,5-tetrakisphosphate (R03428, EC 2.7.1.159). Catalysed by inositol-1,3,4-trisphosphate 5/6-kinase / inositol-tetrakisphosphate 1-kinase: itpk1b, itpk1a.
- D-myo-Inositol 1,4,5-trisphosphate <=> 1D-myo-Inositol 1,4,5,6-tetrakisphosphate. ATP + D-myo-Inositol 1,4,5-trisphosphate <=> ADP + 1D-myo-Inositol 1,4,5,6-tetrakisphosphate (R05800, EC 2.7.1.151). Catalysed by inositol-polyphosphate multikinase: ipmkb.
- 1D-myo-Inositol 1,4,5,6-tetrakisphosphate <=> 1D-myo-Inositol 1,3,4,5,6-pentakisphosphate. ATP + 1D-myo-Inositol 1,4,5,6-tetrakisphosphate <=> ADP + 1D-myo-Inositol 1,3,4,5,6-pentakisphosphate (R05801, EC 2.7.1.151). Catalysed by inositol-polyphosphate multikinase: ipmkb.
- Putrescine <=> 4-Aminobutyraldehyde. Putrescine + Oxygen + H2O <=> 4-Aminobutyraldehyde + Ammonia + Hydrogen peroxide (R01151, EC 1.4.3.22). Catalysed by diamine oxidase: aoc1.
- 4-Aminobutyraldehyde <=> 4-Aminobutanoate. 4-Aminobutyraldehyde + NADP+ + H2O <=> 4-Aminobutanoate + NADPH + H+ (R01986, EC 1.2.1.3). Catalysed by aldehyde dehydrogenase (NAD+): 105012201, 105012931, aldh2, aldh3a2b, aldh16a1; aldehyde dehydrogenase family 9 member A1: aldh9a1b, aldh9a1; aldehyde dehydrogenase family 7 member A1: aldh7a1.
- 4-Aminobutyraldehyde <=> 4-Aminobutanoate. 4-Aminobutyraldehyde + NAD+ + H2O <=> 4-Aminobutanoate + NADH + H+ (R02549, EC 1.2.1.3). Catalysed by aldehyde dehydrogenase (NAD+): 105012201, 105012931, aldh2, aldh3a2b, aldh16a1; aldehyde dehydrogenase family 9 member A1: aldh9a1b, aldh9a1; aldehyde dehydrogenase family 7 member A1: aldh7a1.
- N-Methylputrescine <=> 1-Methylpyrrolinium. N-Methylputrescine + Oxygen + H+ <=> 1-Methylpyrrolinium + Hydrogen peroxide + Ammonia (R04027, EC 1.4.3.21). Catalysed by primary-amine oxidase: aoc2.
- Putrescine <=> N-Acetylputrescine. Acetyl-CoA + Putrescine <=> CoA + N-Acetylputrescine (R01154, EC 2.3.1.57). Catalysed by diamine N-acetyltransferase: sat2b (105010795), 105021992, sat1a.2 (105027680), sat2 (105031480).
- Spermidine <=> Spermine. S-Adenosylmethioninamine + Spermidine <=> 5'-Methylthioadenosine + Spermine (R02869, EC 2.5.1.22). Catalysed by spermine synthase: sms (105010858).
- 5-Hydroxy-L-tryptophan <=> 5-Hydroxy-N-formylkynurenine. 5-Hydroxy-L-tryptophan + Oxygen <=> 5-Hydroxy-N-formylkynurenine (R02702, EC 1.13.11.52). Catalysed by indoleamine 2,3-dioxygenase: ido1.
- 5-Hydroxy-N-formylkynurenine <=> 5-Hydroxykynurenine. 5-Hydroxy-N-formylkynurenine + H2O <=> 5-Hydroxykynurenine + Formate (R04911, EC 3.5.1.9). Catalysed by arylformamidase: afmid.
- L-Noradrenaline <=> 3,4-Dihydroxymandelaldehyde. L-Noradrenaline + H2O + Oxygen <=> 3,4-Dihydroxymandelaldehyde + Ammonia + Hydrogen peroxide (R02532, EC 1.4.3.4). Catalysed by monoamine oxidase: maoa, si:ch211-127i16.2.
- 3,4-Dihydroxymandelaldehyde <=> L-Adrenaline. L-Adrenaline + H2O + Oxygen <=> 3,4-Dihydroxymandelaldehyde + Methylamine + Hydrogen peroxide (R02919, EC 1.4.3.4). Catalysed by monoamine oxidase: maoa, si:ch211-127i16.2.
- L-Adrenaline <=> L-Metanephrine. S-Adenosyl-L-methionine + L-Adrenaline <=> S-Adenosyl-L-homocysteine + L-Metanephrine (R02920, EC 2.1.1.6). Catalysed by catechol O-methyltransferase: comta, tomt, comtb.
- L-Metanephrine <=> 3-Methoxy-4-hydroxyphenylglycolaldehyde. L-Metanephrine + H2O + Oxygen <=> 3-Methoxy-4-hydroxyphenylglycolaldehyde + Hydrogen peroxide + Methylamine (R04894, EC 1.4.3.4). Catalysed by monoamine oxidase: maoa, si:ch211-127i16.2.
- 3-Methoxy-4-hydroxyphenylglycolaldehyde <=> 3-Methoxy-4-hydroxymandelate. 3-Methoxy-4-hydroxyphenylglycolaldehyde + NAD+ + H2O <=> 3-Methoxy-4-hydroxymandelate + NADH + H+ (R04891, EC 1.2.1.5). Catalysed by aldehyde dehydrogenase (NAD(P)+): aldh3b1.
- 3-Methoxy-4-hydroxyphenylglycolaldehyde <=> 3-Methoxy-4-hydroxymandelate. 3-Methoxy-4-hydroxyphenylglycolaldehyde + NADP+ + H2O <=> 3-Methoxy-4-hydroxymandelate + NADPH + H+ (R04892, EC 1.2.1.5). Catalysed by aldehyde dehydrogenase (NAD(P)+): aldh3b1.
- 3,4-Dihydroxymandelaldehyde <=> 3,4-Dihydroxyphenylethyleneglycol. 3,4-Dihydroxyphenylethyleneglycol + NAD+ <=> 3,4-Dihydroxymandelaldehyde + NADH + H+ (R04880, EC 1.1.1.1). Catalysed by S-(hydroxymethyl)glutathione dehydrogenase / alcohol dehydrogenase: 105023309, 105027506.
- 3,4-Dihydroxyphenylethyleneglycol <=> 3-Methoxy-4-hydroxyphenylethyleneglycol. S-Adenosyl-L-methionine + 3,4-Dihydroxyphenylethyleneglycol <=> S-Adenosyl-L-homocysteine + 3-Methoxy-4-hydroxyphenylethyleneglycol (R04881, EC 2.1.1.6). Catalysed by catechol O-methyltransferase: comta, tomt, comtb.
- 3,4-Dihydroxymandelaldehyde <=> 3,4-Dihydroxymandelate. 3,4-Dihydroxymandelaldehyde + NAD+ + H2O <=> 3,4-Dihydroxymandelate + NADH + H+ (R04882, EC 1.2.1.5). Catalysed by aldehyde dehydrogenase (NAD(P)+): aldh3b1.
- 3,4-Dihydroxymandelate <=> 3-Methoxy-4-hydroxymandelate. S-Adenosyl-L-methionine + 3,4-Dihydroxymandelate <=> S-Adenosyl-L-homocysteine + 3-Methoxy-4-hydroxymandelate (R04887, EC 2.1.1.6). Catalysed by catechol O-methyltransferase: comta, tomt, comtb.
- 3,4-Dihydroxymandelaldehyde <=> 3,4-Dihydroxymandelate. 3,4-Dihydroxymandelaldehyde + NADP+ + H2O <=> 3,4-Dihydroxymandelate + NADPH + H+ (R04883, EC 1.2.1.5). Catalysed by aldehyde dehydrogenase (NAD(P)+): aldh3b1.
- L-Noradrenaline <=> L-Normetanephrine. S-Adenosyl-L-methionine + L-Noradrenaline <=> S-Adenosyl-L-homocysteine + L-Normetanephrine (R02534, EC 2.1.1.6). Catalysed by catechol O-methyltransferase: comta, tomt, comtb.
- L-Normetanephrine <=> 3-Methoxy-4-hydroxyphenylglycolaldehyde. L-Normetanephrine + H2O + Oxygen <=> 3-Methoxy-4-hydroxyphenylglycolaldehyde + Ammonia + Hydrogen peroxide (R04893, EC 1.4.3.4). Catalysed by monoamine oxidase: maoa, si:ch211-127i16.2.
- L-Glutamate 5-semialdehyde <=> L-Glutamate. L-Glutamate 5-semialdehyde + NAD+ + H2O <=> L-Glutamate + NADH + H+ (R00245, EC 1.2.1.88). Catalysed by 1-pyrroline-5-carboxylate dehydrogenase: aldh4a1.
- 3'-Phosphoadenylyl sulfate <=> Adenylyl sulfate. 3'-Phosphoadenylyl sulfate + H2O <=> Adenylyl sulfate + Orthophosphate (R00508, EC 3.1.3.7). Catalysed by 3'(2'), 5'-bisphosphate nucleotidase: bpnt1 (105024809); Golgi-resident PAP phosphatase: bpnt2 (105006788).
- D-Galactose <=> Galactitol. D-Galactose + NADH + H+ <=> Galactitol + NAD+ (R01093, EC 1.1.1.21). Catalysed by aldehyde reductase: akr1b1.2.
- D-Galactose <=> Galactitol. D-Galactose + NADPH + H+ <=> Galactitol + NADP+ (R01095, EC 1.1.1.21). Catalysed by aldehyde reductase: akr1b1.2.
- UDP-alpha-D-galactose <=> Lactose. UDP-alpha-D-galactose + D-Glucose <=> UDP + Lactose (R00503, EC 2.4.1.22). Catalysed by beta-1,4-galactosyltransferase 1: b4galt1l, 105008881, 105009278, 105021088, 105022911, 105022912, 106024204; beta-1,4-galactosyltransferase 2: b4galt2.
- Lactose <=> alpha-D-Glucose + D-Galactose. Lactose + H2O <=> alpha-D-Glucose + D-Galactose (R01678, EC 3.2.1.108, 3.2.1.23). Catalysed by lactase-phlorizin hydrolase: lct (105005862); beta-galactosidase: glb1.
- Raffinose <=> Sucrose. Raffinose + H2O <=> D-Galactose + Sucrose (R01103, EC 3.2.1.22). Catalysed by alpha-galactosidase: gla (105025804).
- Melibiose <=> D-Glucose. Melibiose + H2O <=> D-Galactose + D-Glucose (R01101, EC 3.2.1.22). Catalysed by alpha-galactosidase: gla.
- D-Gal alpha 1->6D-Gal alpha 1->6D-Glucose <=> D-Galactose. D-Gal alpha 1->6D-Gal alpha 1->6D-Glucose + H2O <=> D-Galactose + Melibiose (R05549, EC 3.2.1.22). Catalysed by alpha-galactosidase: gla.
- Raffinose <=> Stachyose. Stachyose + H2O <=> Raffinose + D-Galactose (R03634, EC 3.2.1.22). Catalysed by alpha-galactosidase: gla.
- 1-Alkyl-2-acylglycerol <=> 1-Alkyl-2-acylglycerophosphoethanolamine. CDP-ethanolamine + 1-Alkyl-2-acylglycerol <=> CMP + 1-Alkyl-2-acylglycerophosphoethanolamine (R06364, EC 2.7.8.1). Catalysed by ethanolaminephosphotransferase: selenoi; choline/ethanolamine phosphotransferase: 105013905, cept1b.
- sn-Glycerol 3-phosphate <=> Glycerone phosphate. sn-Glycerol 3-phosphate + NAD+ <=> Glycerone phosphate + NADH + H+ (R00842, EC 1.1.1.8). Catalysed by glycerol-3-phosphate dehydrogenase (NAD+): gpd1 (105016698), gpd1c (105022084), gpd1l (105023484), 105026319.
- sn-Glycerol 3-phosphate <=> Glycerol. ATP + Glycerol <=> ADP + sn-Glycerol 3-phosphate (R00847, EC 2.7.1.30). Catalysed by glycerol kinase: 105007179, gk (105019723).
- sn-Glycerol 3-phosphate <=> Glycerone phosphate. sn-Glycerol 3-phosphate + FAD <=> Glycerone phosphate + FADH2 (R00848, EC 1.1.5.3). Catalysed by glycerol-3-phosphate dehydrogenase: gpd2 (105019720).
- Acylglycerone phosphate <=> O-Alkylglycerone phosphate. Acylglycerone phosphate + Long-chain alcohol <=> O-Alkylglycerone phosphate + Long-chain acid anion (R04311, EC 2.5.1.26). Catalysed by alkyldihydroxyacetonephosphate synthase: agps (105016233).
- 1-Alkyl-2-acetyl-sn-glycerol <=> 2-Acetyl-1-alkyl-sn-glycero-3-phosphocholine. CDP-choline + 1-Alkyl-2-acetyl-sn-glycerol <=> CMP + 2-Acetyl-1-alkyl-sn-glycero-3-phosphocholine (R04321, EC 2.7.8.2). Catalysed by diacylglycerol cholinephosphotransferase: chpt1; choline/ethanolamine phosphotransferase: 105013905, cept1b.
- 2-Acetyl-1-alkyl-sn-glycero-3-phosphocholine <=> 1-Organyl-2-lyso-sn-glycero-3-phosphocholine. Acetyl-CoA + 1-Organyl-2-lyso-sn-glycero-3-phosphocholine <=> CoA + 2-Acetyl-1-alkyl-sn-glycero-3-phosphocholine (R03437, EC 2.3.1.67). Catalysed by lysophosphatidylcholine acyltransferase / lyso-PAF acetyltransferase: lpcat1 (105012400), 105016610, lpcat2 (105023459); lysophospholipid acyltransferase: lpcat4 (105030102).
- 1-Organyl-2-lyso-sn-glycero-3-phosphocholine <=> 1-Radyl-2-acyl-sn-glycero-3-phosphocholine. Acyl-CoA + 1-Organyl-2-lyso-sn-glycero-3-phosphocholine <=> CoA + 1-Radyl-2-acyl-sn-glycero-3-phosphocholine (R03438, EC 2.3.1.23). Catalysed by lysophosphatidylcholine acyltransferase / lyso-PAF acetyltransferase: lpcat1, 105016610, lpcat2.
- 1-Organyl-2-lyso-sn-glycero-3-phosphocholine <=> 1-Radyl-2-acyl-sn-glycero-3-phosphocholine. 1-Radyl-2-acyl-sn-glycero-3-phosphocholine + H2O <=> 1-Organyl-2-lyso-sn-glycero-3-phosphocholine + Carboxylate (R07387, EC 3.1.1.4). Catalysed by secretory phospholipase A2: pla2g12b, pla2g10, pla2g1b, 105014959, pla2g12a, 105021451, proca1, 105026090, pla2g3; phospholipase B1, membrane-associated: 105015879, plb1; cytosolic phospholipase A2: 105028802, pla2g4ab; calcium-independent phospholipase A2: pla2g6; HRAS-like suppressor 3: 105007996, 105010946, 105026712, plaat1l.
- 2-Acetyl-1-alkyl-sn-glycero-3-phosphocholine <=> 1-Organyl-2-lyso-sn-glycero-3-phosphocholine. 2-Acetyl-1-alkyl-sn-glycero-3-phosphocholine + H2O <=> 1-Organyl-2-lyso-sn-glycero-3-phosphocholine + Acetate (R04452, EC 3.1.1.47). Catalysed by platelet-activating factor acetylhydrolase: pla2g7 (105028089); platelet-activating factor acetylhydrolase IB subunit alpha: pafah1b1a (105005839), pafah1b1b (105027532); platelet-activating factor acetylhydrolase IB subunit beta/gamma: pafah1b3 (105008354), pafah1b2 (105026003).
- 1,2-Diacyl-sn-glycerol <=> Phosphatidate. ATP + 1,2-Diacyl-sn-glycerol <=> ADP + Phosphatidate (R02240, EC 2.7.1.107). Catalysed by diacylglycerol kinase (ATP): dgkg (105016301), dgkab (105017091), dgkzb (105018666), dgke (105021553), dgkb (105021897), dgkh (105021916), dgkaa (105022307), dgki (105025667), dgkza (105027324), si:dkey-172j4.3 (105028228), dgkd (105029822), dgkq (105029903).
- N-Acetyl-D-glucosamine 6-phosphate <=> D-Glucosamine 6-phosphate. N-Acetyl-D-glucosamine 6-phosphate + H2O <=> D-Glucosamine 6-phosphate + Acetate (R02059, EC 3.5.1.25). Catalysed by N-acetylglucosamine-6-phosphate deacetylase: amdhd2 (105006480).
- cis-4-Hydroxy-D-proline <=> 1-Pyrroline-4-hydroxy-2-carboxylate. cis-4-Hydroxy-D-proline + Oxygen <=> 1-Pyrroline-4-hydroxy-2-carboxylate + Hydrogen peroxide (R04221, EC 1.4.3.3). Catalysed by D-amino-acid oxidase: dao.
- 3-(Methylthio)propanoate <=> 1,2-Dihydroxy-5-(methylthio)pent-1-en-3-one. 1,2-Dihydroxy-5-(methylthio)pent-1-en-3-one + Oxygen <=> 3-(Methylthio)propanoate + Formate + CO (R07363, EC 1.13.11.53). Catalysed by 1,2-dihydroxy-3-keto-5-methylthiopentene dioxygenase: adi1.
- Ethylene oxide <=> Ethylene glycol. Ethylene oxide + H2O <=> Ethylene glycol (R05842, EC 3.3.2.10). Catalysed by soluble epoxide hydrolase / lipid-phosphate phosphatase: ephx2 (105028738).
- Phytic acid <=> 1-Diphosinositol pentakisphosphate. ATP + Phytic acid <=> ADP + 1-Diphosinositol pentakisphosphate (R05799, EC 2.7.4.24). Catalysed by inositol-hexakisphosphate/diphosphoinositol-pentakisphosphate 1-kinase: ppip5k1a (105015023), ppip5k2 (105020458), ppip5k1b (105028542).
- 1-Diphosinositol pentakisphosphate <=> 1D-myo-Inositol 1,5-bis(diphosphate) 2,3,4,6-tetrakisphosphate. ATP + 1-Diphosinositol pentakisphosphate <=> ADP + 1D-myo-Inositol 1,5-bis(diphosphate) 2,3,4,6-tetrakisphosphate (R10548, EC 2.7.4.21). Catalysed by inositol-hexakisphosphate 5-kinase: ip6k1 (105008910), ip6k2b (105017178), 109614610.
- Phytic acid <=> 5-PP-InsP5. ATP + Phytic acid <=> ADP + 5-PP-InsP5 (R09087, EC 2.7.4.21). Catalysed by inositol-hexakisphosphate 5-kinase: ip6k1, ip6k2b, 109614610.
- 5-PP-InsP5 <=> 1D-myo-Inositol 1,5-bis(diphosphate) 2,3,4,6-tetrakisphosphate. ATP + 5-PP-InsP5 <=> ADP + 1D-myo-Inositol 1,5-bis(diphosphate) 2,3,4,6-tetrakisphosphate (R08964, EC 2.7.4.24). Catalysed by inositol-hexakisphosphate/diphosphoinositol-pentakisphosphate 1-kinase: ppip5k1a, ppip5k2, ppip5k1b.
- Calcidiol <=> Secalciferol. Calcidiol + 2 Reduced adrenal ferredoxin + 2 H+ + Oxygen <=> Secalciferol + 2 Oxidized adrenal ferredoxin + H2O (R09516, EC 1.14.15.16). Catalysed by vitamin D3 24-hydroxylase: cyp24a1 (105016677).
- Calcitriol <=> Calcitetrol. Calcitriol + 2 Reduced adrenal ferredoxin + 2 H+ + Oxygen <=> Calcitetrol + 2 Oxidized adrenal ferredoxin + H2O (R09515, EC 1.14.15.16). Catalysed by vitamin D3 24-hydroxylase: cyp24a1.
- 1-Acylglycerol <=> 1-Acyl-sn-glycerol 3-phosphate. ATP + 1-Acylglycerol <=> ADP + 1-Acyl-sn-glycerol 3-phosphate (R02757, EC 2.7.1.94). Catalysed by acylglycerol kinase: agk (105018121).
- 1-Acylglycerol <=> 1,2-Diacyl-sn-glycerol. Acyl-CoA + 1-Acylglycerol <=> CoA + 1,2-Diacyl-sn-glycerol (R03755, EC 2.3.1.22). Catalysed by 2-acylglycerol O-acyltransferase 2: mogat3a (105008562), mogat2 (105010983).
- 1-Acylglycerol <=> 1,2-Diacyl-sn-glycerol. 2,3-Dehydroacyl-CoA + 1-Acylglycerol <=> CoA + 1,2-Diacyl-sn-glycerol (R03756, EC 2.3.1.22). Catalysed by 2-acylglycerol O-acyltransferase 2: mogat3a, mogat2.
- Lactosylceramide <=> Globotriaosylceramide. H2O + Globotriaosylceramide <=> D-Galactose + Lactosylceramide (R05961, EC 3.2.1.22). Catalysed by alpha-galactosidase: gla.
- Globotriaosylceramide <=> Globoside. H2O + Globoside <=> N-Acetyl-D-galactosamine + Globotriaosylceramide (R05963, EC 3.2.1.52). Catalysed by hexosaminidase: hexa, hexb.
- Galactosylgloboside <=> Monosialylgalactosylgloboside. CMP-N-acetylneuraminate + Galactosylgloboside <=> CMP + Monosialylgalactosylgloboside (R05967, EC 2.4.3.2). Catalysed by beta-galactoside alpha-2,3-sialyltransferase (sialyltransferase 4A): st3gal1; beta-galactoside alpha-2,3-sialyltransferase (sialyltransferase 4B): st3gal2.
- Monosialylgalactosylgloboside <=> V3(NeuAc)2-Gb5Cer. Monosialylgalactosylgloboside + CMP-N-acetylneuraminate <=> V3(NeuAc)2-Gb5Cer + CMP (R13175, EC 2.4.3.8). Catalysed by alpha-N-acetylneuraminate alpha-2,8-sialyltransferase (sialyltransferase 8A): st8sia1.
- Lactosylceramide <=> iGb3-Cer. UDP-D-galactose + Lactosylceramide <=> UDP + iGb3-Cer (R11320, EC 2.4.1.87). Catalysed by alpha-1,3-galactosyltransferase 2: 105017413.
- GM3 <=> GM2. UDP-N-acetyl-D-galactosamine + GM3 <=> UDP + GM2 (R05939, EC 2.4.1.92). Catalysed by (N-Acetylneuraminyl)-galactosylglucosylceramide N-acetylgalactosaminyltransferase: 105005742, b4galnt1a (105013542), b4galnt1b (105017218).
- GM2 <=> GM1. UDP-D-galactose + GM2 <=> UDP + GM1 (R05941, EC 2.4.1.62). Catalysed by ganglioside galactosyltransferase: b3galt4 (105024940).
- GM1 <=> GD1a. CMP-N-acetylneuraminate + GM1 <=> CMP + GD1a (R05942, EC 2.4.3.2). Catalysed by beta-galactoside alpha-2,3-sialyltransferase (sialyltransferase 4A): st3gal1; beta-galactoside alpha-2,3-sialyltransferase (sialyltransferase 4B): st3gal2.
